AGORA2 Campylobacter jejuni subsp jejuni xy259: Pyrimidine catabolism
Organism: Campylobacter jejuni subsp jejuni xy259
8 reactions and 6 genes.

- 2-Deoxy-5-hydroxymethylcytidine-5-diphosphate + ATP <-> 2-Deoxy-5-hydroxymethylcytidine-5-triphosphate + ADP in the cytosol. ATP:2-deoxy-5-hydroxymethylcytidine-5-diphosphate phosphotransferase, encoded by WP_002858685.1.
- Cytidine + H2O + H+ -> Ammonium + Uridine in the cytosol. Cytidine Deaminase (EC 3.5.4.5), encoded by CJMHH1_RS03565. Rhea 16072; KEGG R01878; MetaNetX MNXR97039.
- Deoxycytidine + H2O + H+ -> Deoxyuridine + Ammonium in the cytosol. Deoxycytidine Deaminase (EC 3.5.4.5), encoded by CJMHH1_RS03565. Rhea 13436; KEGG R02485; MetaNetX MNXR97207.
- 5,6-dihydrouracil + H2O -> N-carbamoyl-beta-alaninate + H+ in the cytosol. Dihydropyrimidinase (5, 6-Dihydrouracil) (EC 3.5.2.2), encoded by CJMHH1_RS06565. Rhea 16124; KEGG R02269; MetaNetX MNXR97432.
- dUTP + H2O -> dUMP + H+ + Diphosphate in the cytosol. DUTP Diphosphatase (EC 3.6.1.-, 3.6.1.23, 3.6.1.9), encoded by CJMHH1_RS03200 or WP_002836742.1. Rhea 10251; KEGG R02100; MetaNetX MNXR97822.
- 5,6-dihydrouracil + NAD+ -> H+ + NADH + uracil in the cytosol. 5, 6-Dihydrouracil:NAD+ Oxidoreductase (EC 1.3.1.1), encoded by WP_002864662.1. MetaNetX MNXR5810.
- H+ + NADH + Thymine -> 5,6-dihydrothymine + NAD+ in the cytosol. 5, 6-Dihydrothymine:NAD+ Oxidoreductase (EC 1.3.1.1), encoded by WP_002864662.1. KEGG R01414; MetaNetX MNXR105323.
- 5,6-dihydrothymine + H2O -> 3-Ureidoisobutyrate + H+ in the cytosol. Dihydropyrimidinase (Dihydrothymine) (EC 3.5.2.2), encoded by CJMHH1_RS06565. MetaNetX MNXR97433.